# Fatty acid metabolism - Pseudomonas germanica
KEGG pathway pgf01212
Organism: Pseudomonas germanica (Prokaryotes > Bacteria > other Gammaproteobacteria > Pseudomonas)
Projected from a reference pathway through KEGG orthologs, so not all of it need apply to this organism.
Only part of this genome's gene assignments is listed here.
Class: Pathway map

beta-Oxidation (module M00087, complete in this genome):
1. Palmitoyl-CoA => trans-Hexadec-2-enoyl-CoA. Palmitoyl-CoA + FAD <=> trans-Hexadec-2-enoyl-CoA + FADH2 (R01279, EC 1.3.8.7). Catalysed by acyl-CoA dehydrogenase: J0G10_10435.
2. trans-Hexadec-2-enoyl-CoA <=> (S)-3-Hydroxyhexadecanoyl-CoA. (S)-3-Hydroxyhexadecanoyl-CoA <=> trans-Hexadec-2-enoyl-CoA + H2O (R04738, EC 4.2.1.17). Catalysed by enoyl-CoA hydratase: J0G10_15610; 3-hydroxyacyl-CoA dehydrogenase / enoyl-CoA hydratase / 3-hydroxybutyryl-CoA epimerase: J0G10_10070; 3-hydroxyacyl-CoA dehydrogenase / enoyl-CoA hydratase / 3-hydroxybutyryl-CoA epimerase / enoyl-CoA isomerase: fadB (J0G10_20855).
3. (S)-3-Hydroxyhexadecanoyl-CoA <=> 3-Oxopalmitoyl-CoA. (S)-3-Hydroxyhexadecanoyl-CoA + NAD+ <=> 3-Oxopalmitoyl-CoA + NADH + H+ (R04737, EC 1.1.1.35). Catalysed by 3-hydroxyacyl-CoA dehydrogenase / enoyl-CoA hydratase / 3-hydroxybutyryl-CoA epimerase: J0G10_10070; 3-hydroxyacyl-CoA dehydrogenase / enoyl-CoA hydratase / 3-hydroxybutyryl-CoA epimerase / enoyl-CoA isomerase: fadB.
4. 3-Oxopalmitoyl-CoA <=> Tetradecanoyl-CoA + Acetyl-CoA. Tetradecanoyl-CoA + Acetyl-CoA <=> CoA + 3-Oxopalmitoyl-CoA (R03991, EC 2.3.1.16). Catalysed by acetyl-CoA acyltransferase: fadA (J0G10_20850).
5. Tetradecanoyl-CoA => trans-Tetradec-2-enoyl-CoA. Tetradecanoyl-CoA + FAD <=> trans-Tetradec-2-enoyl-CoA + FADH2 (R03990, EC 1.3.8.7). Catalysed by acyl-CoA dehydrogenase: J0G10_10435.
6. trans-Tetradec-2-enoyl-CoA <=> (S)-3-Hydroxytetradecanoyl-CoA. (S)-3-Hydroxytetradecanoyl-CoA <=> trans-Tetradec-2-enoyl-CoA + H2O (R04740, EC 4.2.1.17). Catalysed by enoyl-CoA hydratase: J0G10_15610; 3-hydroxyacyl-CoA dehydrogenase / enoyl-CoA hydratase / 3-hydroxybutyryl-CoA epimerase: J0G10_10070; 3-hydroxyacyl-CoA dehydrogenase / enoyl-CoA hydratase / 3-hydroxybutyryl-CoA epimerase / enoyl-CoA isomerase: fadB.
7. (S)-3-Hydroxytetradecanoyl-CoA <=> 3-Oxotetradecanoyl-CoA. (S)-3-Hydroxytetradecanoyl-CoA + NAD+ <=> 3-Oxotetradecanoyl-CoA + NADH (R04739, EC 1.1.1.35). Catalysed by 3-hydroxyacyl-CoA dehydrogenase / enoyl-CoA hydratase / 3-hydroxybutyryl-CoA epimerase: J0G10_10070; 3-hydroxyacyl-CoA dehydrogenase / enoyl-CoA hydratase / 3-hydroxybutyryl-CoA epimerase / enoyl-CoA isomerase: fadB.
8. 3-Oxotetradecanoyl-CoA <=> Lauroyl-CoA + Acetyl-CoA. Lauroyl-CoA + Acetyl-CoA <=> CoA + 3-Oxotetradecanoyl-CoA (R03858, EC 2.3.1.16). Catalysed by acetyl-CoA acyltransferase: fadA.
9. Lauroyl-CoA => 2-trans-Dodecenoyl-CoA. Lauroyl-CoA + FAD <=> 2-trans-Dodecenoyl-CoA + FADH2 (R03857, EC 1.3.8.7). Catalysed by acyl-CoA dehydrogenase: J0G10_10435.
10. 2-trans-Dodecenoyl-CoA <=> (S)-3-Hydroxydodecanoyl-CoA. (S)-3-Hydroxydodecanoyl-CoA <=> 2-trans-Dodecenoyl-CoA + H2O (R04170, EC 4.2.1.17). Catalysed by enoyl-CoA hydratase: J0G10_15610; 3-hydroxyacyl-CoA dehydrogenase / enoyl-CoA hydratase / 3-hydroxybutyryl-CoA epimerase: J0G10_10070; 3-hydroxyacyl-CoA dehydrogenase / enoyl-CoA hydratase / 3-hydroxybutyryl-CoA epimerase / enoyl-CoA isomerase: fadB.
11. (S)-3-Hydroxydodecanoyl-CoA <=> 3-Oxododecanoyl-CoA. (S)-3-Hydroxydodecanoyl-CoA + NAD+ <=> 3-Oxododecanoyl-CoA + NADH + H+ (R04741, EC 1.1.1.35). Catalysed by 3-hydroxyacyl-CoA dehydrogenase / enoyl-CoA hydratase / 3-hydroxybutyryl-CoA epimerase: J0G10_10070; 3-hydroxyacyl-CoA dehydrogenase / enoyl-CoA hydratase / 3-hydroxybutyryl-CoA epimerase / enoyl-CoA isomerase: fadB.
12. 3-Oxododecanoyl-CoA <=> Decanoyl-CoA + Acetyl-CoA. Decanoyl-CoA + Acetyl-CoA <=> CoA + 3-Oxododecanoyl-CoA (R04742, EC 2.3.1.16). Catalysed by acetyl-CoA acyltransferase: fadA.
13. Decanoyl-CoA => trans-Dec-2-enoyl-CoA. Decanoyl-CoA + FAD <=> trans-Dec-2-enoyl-CoA + FADH2 (R04754, EC 1.3.8.7). Catalysed by acyl-CoA dehydrogenase: J0G10_10435.
14. trans-Dec-2-enoyl-CoA <=> (S)-Hydroxydecanoyl-CoA. (S)-Hydroxydecanoyl-CoA <=> trans-Dec-2-enoyl-CoA + H2O (R04744, EC 4.2.1.17). Catalysed by enoyl-CoA hydratase: J0G10_15610; 3-hydroxyacyl-CoA dehydrogenase / enoyl-CoA hydratase / 3-hydroxybutyryl-CoA epimerase: J0G10_10070; 3-hydroxyacyl-CoA dehydrogenase / enoyl-CoA hydratase / 3-hydroxybutyryl-CoA epimerase / enoyl-CoA isomerase: fadB.
15. (S)-Hydroxydecanoyl-CoA <=> 3-Oxodecanoyl-CoA. Reaction R04743.
16. 3-Oxodecanoyl-CoA <=> Octanoyl-CoA + Acetyl-CoA. Octanoyl-CoA + Acetyl-CoA <=> CoA + 3-Oxodecanoyl-CoA (R03778, EC 2.3.1.16). Catalysed by acetyl-CoA acyltransferase: fadA.
17. Octanoyl-CoA => trans-Oct-2-enoyl-CoA. Octanoyl-CoA + FAD <=> trans-Oct-2-enoyl-CoA + FADH2 (R03777, EC 1.3.8.7). Catalysed by acyl-CoA dehydrogenase: J0G10_10435.
18. trans-Oct-2-enoyl-CoA <=> (S)-3-Hydroxyoctanoyl-CoA. (S)-3-Hydroxyoctanoyl-CoA <=> trans-Oct-2-enoyl-CoA + H2O (R04746, EC 4.2.1.17). Catalysed by enoyl-CoA hydratase: J0G10_15610; 3-hydroxyacyl-CoA dehydrogenase / enoyl-CoA hydratase / 3-hydroxybutyryl-CoA epimerase: J0G10_10070; 3-hydroxyacyl-CoA dehydrogenase / enoyl-CoA hydratase / 3-hydroxybutyryl-CoA epimerase / enoyl-CoA isomerase: fadB.
19. (S)-3-Hydroxyoctanoyl-CoA <=> 3-Oxooctanoyl-CoA. (S)-3-Hydroxyoctanoyl-CoA + NAD+ <=> 3-Oxooctanoyl-CoA + NADH + H+ (R04745, EC 1.1.1.35). Catalysed by 3-hydroxyacyl-CoA dehydrogenase / enoyl-CoA hydratase / 3-hydroxybutyryl-CoA epimerase: J0G10_10070; 3-hydroxyacyl-CoA dehydrogenase / enoyl-CoA hydratase / 3-hydroxybutyryl-CoA epimerase / enoyl-CoA isomerase: fadB.
20. 3-Oxooctanoyl-CoA <=> Hexanoyl-CoA + Acetyl-CoA. Hexanoyl-CoA + Acetyl-CoA <=> CoA + 3-Oxooctanoyl-CoA (R04747, EC 2.3.1.16). Catalysed by acetyl-CoA acyltransferase: fadA.
21. Hexanoyl-CoA => trans-Hex-2-enoyl-CoA. Hexanoyl-CoA + FAD <=> trans-Hex-2-enoyl-CoA + FADH2 (R04751, EC 1.3.8.7). Catalysed by acyl-CoA dehydrogenase: J0G10_10435.
22. trans-Hex-2-enoyl-CoA <=> (S)-Hydroxyhexanoyl-CoA. (S)-Hydroxyhexanoyl-CoA <=> trans-Hex-2-enoyl-CoA + H2O (R04749, EC 4.2.1.17). Catalysed by enoyl-CoA hydratase: J0G10_15610; 3-hydroxyacyl-CoA dehydrogenase / enoyl-CoA hydratase / 3-hydroxybutyryl-CoA epimerase: J0G10_10070; 3-hydroxyacyl-CoA dehydrogenase / enoyl-CoA hydratase / 3-hydroxybutyryl-CoA epimerase / enoyl-CoA isomerase: fadB.
23. (S)-Hydroxyhexanoyl-CoA <=> 3-Oxohexanoyl-CoA. (S)-Hydroxyhexanoyl-CoA + NAD+ <=> 3-Oxohexanoyl-CoA + NADH + H+ (R04748, EC 1.1.1.35). Catalysed by 3-hydroxyacyl-CoA dehydrogenase / enoyl-CoA hydratase / 3-hydroxybutyryl-CoA epimerase: J0G10_10070; 3-hydroxyacyl-CoA dehydrogenase / enoyl-CoA hydratase / 3-hydroxybutyryl-CoA epimerase / enoyl-CoA isomerase: fadB.
24. 3-Oxohexanoyl-CoA <=> Butanoyl-CoA + Acetyl-CoA. Acetyl-CoA + Butanoyl-CoA <=> CoA + 3-Oxohexanoyl-CoA (R01177, EC 2.3.1.16, 2.3.1.9). Catalysed by acetyl-CoA C-acetyltransferase: J0G10_04405, J0G10_10065, J0G10_12335; acetyl-CoA acyltransferase: fadA.
25. Butanoyl-CoA <=> Crotonoyl-CoA. Butanoyl-CoA + FAD <=> FADH2 + Crotonoyl-CoA (R01175, EC 1.3.8.7). Catalysed by acyl-CoA dehydrogenase: J0G10_10435.
26. Crotonoyl-CoA <=> (S)-3-Hydroxybutanoyl-CoA. (S)-3-Hydroxybutanoyl-CoA <=> Crotonoyl-CoA + H2O (R03026, EC 4.2.1.17). Catalysed by enoyl-CoA hydratase: J0G10_15610; 3-hydroxyacyl-CoA dehydrogenase / enoyl-CoA hydratase / 3-hydroxybutyryl-CoA epimerase: J0G10_10070; 3-hydroxyacyl-CoA dehydrogenase / enoyl-CoA hydratase / 3-hydroxybutyryl-CoA epimerase / enoyl-CoA isomerase: fadB.
27. (S)-3-Hydroxybutanoyl-CoA <=> Acetoacetyl-CoA. (S)-3-Hydroxybutanoyl-CoA + NAD+ <=> Acetoacetyl-CoA + NADH + H+ (R01975, EC 1.1.1.35). Catalysed by 3-hydroxyacyl-CoA dehydrogenase / enoyl-CoA hydratase / 3-hydroxybutyryl-CoA epimerase: J0G10_10070; 3-hydroxyacyl-CoA dehydrogenase / enoyl-CoA hydratase / 3-hydroxybutyryl-CoA epimerase / enoyl-CoA isomerase: fadB.
28. Acetoacetyl-CoA <=> Acetyl-CoA. 2 Acetyl-CoA <=> CoA + Acetoacetyl-CoA (R00238, EC 2.3.1.16, 2.3.1.9). Catalysed by acetyl-CoA C-acetyltransferase: J0G10_04405, J0G10_10065, J0G10_12335; acetyl-CoA acyltransferase: fadA.

Fatty acid biosynthesis, elongation (module M00083, complete in this genome):
1. Acetyl-[acyl-carrier protein] + Malonyl-[acyl-carrier protein] => Acetoacetyl-[acp]. Reaction R04355.
2. Acetoacetyl-[acp] => (3R)-3-Hydroxybutanoyl-[acyl-carrier protein]. (3R)-3-Hydroxybutanoyl-[acyl-carrier protein] + NADP+ <=> Acetoacetyl-[acp] + NADPH + H+ (R04533, EC 1.1.1.100). Catalysed by 3-oxoacyl-[acyl-carrier protein] reductase: fabG (J0G10_03175), J0G10_04400, J0G10_15845.
3. (3R)-3-Hydroxybutanoyl-[acyl-carrier protein] => But-2-enoyl-[acyl-carrier protein]. (3R)-3-Hydroxybutanoyl-[acyl-carrier protein] <=> But-2-enoyl-[acyl-carrier protein] + H2O (R04428, EC 4.2.1.59). Catalysed by 3-hydroxyacyl-[acyl-carrier protein] dehydratase / trans-2-decenoyl-[acyl-carrier protein] isomerase: fabA (J0G10_23240); 3-hydroxyacyl-[acyl-carrier-protein] dehydratase: fabZ (J0G10_06835).
4. But-2-enoyl-[acyl-carrier protein] => Butyryl-[acp]. Reaction R04429 or R04430.
5. Butyryl-[acp] + Malonyl-[acyl-carrier protein] => 3-Oxohexanoyl-[acp]. Reaction R04952.
6. 3-Oxohexanoyl-[acp] => (3R)-3-Hydroxyhexanoyl-[acyl-carrier protein]. (3R)-3-Hydroxyhexanoyl-[acyl-carrier protein] + NADP+ <=> 3-Oxohexanoyl-[acp] + NADPH + H+ (R04953, EC 1.1.1.100). Catalysed by 3-oxoacyl-[acyl-carrier protein] reductase: fabG, J0G10_04400, J0G10_15845.
7. (3R)-3-Hydroxyhexanoyl-[acyl-carrier protein] => trans-Hex-2-enoyl-[acp]. (3R)-3-Hydroxyhexanoyl-[acyl-carrier protein] <=> trans-Hex-2-enoyl-[acp] + H2O (R04954, EC 4.2.1.59). Catalysed by 3-hydroxyacyl-[acyl-carrier protein] dehydratase / trans-2-decenoyl-[acyl-carrier protein] isomerase: fabA; 3-hydroxyacyl-[acyl-carrier-protein] dehydratase: fabZ.
8. trans-Hex-2-enoyl-[acp] => Hexanoyl-[acp]. Reaction R04955 or R04956.
9. Hexanoyl-[acp] + Malonyl-[acyl-carrier protein] => 3-Oxooctanoyl-[acp]. Reaction R04957.
10. 3-Oxooctanoyl-[acp] => (3R)-3-Hydroxyoctanoyl-[acyl-carrier protein]. (3R)-3-Hydroxyoctanoyl-[acyl-carrier protein] + NADP+ <=> 3-Oxooctanoyl-[acp] + NADPH + H+ (R04536, EC 1.1.1.100). Catalysed by 3-oxoacyl-[acyl-carrier protein] reductase: fabG, J0G10_04400, J0G10_15845.
11. (3R)-3-Hydroxyoctanoyl-[acyl-carrier protein] => trans-Oct-2-enoyl-[acp]. (3R)-3-Hydroxyoctanoyl-[acyl-carrier protein] <=> trans-Oct-2-enoyl-[acp] + H2O (R04537, EC 4.2.1.59). Catalysed by 3-hydroxyacyl-[acyl-carrier protein] dehydratase / trans-2-decenoyl-[acyl-carrier protein] isomerase: fabA; 3-hydroxyacyl-[acyl-carrier-protein] dehydratase: fabZ.
12. trans-Oct-2-enoyl-[acp] => Octanoyl-[acp]. Reaction R04958 or R04959.
13. Octanoyl-[acp] + Malonyl-[acyl-carrier protein] => 3-Oxodecanoyl-[acp]. Reaction R04960.
14. 3-Oxodecanoyl-[acp] => (3R)-3-Hydroxydecanoyl-[acyl-carrier protein]. (3R)-3-Hydroxydecanoyl-[acyl-carrier protein] + NADP+ <=> 3-Oxodecanoyl-[acp] + NADPH (R04534, EC 1.1.1.100). Catalysed by 3-oxoacyl-[acyl-carrier protein] reductase: fabG, J0G10_04400, J0G10_15845.
15. (3R)-3-Hydroxydecanoyl-[acyl-carrier protein] => trans-Dec-2-enoyl-[acp]. (3R)-3-Hydroxydecanoyl-[acyl-carrier protein] <=> trans-Dec-2-enoyl-[acp] + H2O (R04535, EC 4.2.1.59). Catalysed by 3-hydroxyacyl-[acyl-carrier protein] dehydratase / trans-2-decenoyl-[acyl-carrier protein] isomerase: fabA; 3-hydroxyacyl-[acyl-carrier-protein] dehydratase: fabZ.
16. trans-Dec-2-enoyl-[acp] => Decanoyl-[acp]. Reaction R04961 or R04962.
17. Decanoyl-[acp] + Malonyl-[acyl-carrier protein] => 3-Oxododecanoyl-[acp]. Reaction R04963.
18. 3-Oxododecanoyl-[acp] => (3R)-3-Hydroxydodecanoyl-[acyl-carrier protein]. (3R)-3-Hydroxydodecanoyl-[acyl-carrier protein] + NADP+ <=> 3-Oxododecanoyl-[acp] + NADPH + H+ (R04964, EC 1.1.1.100). Catalysed by 3-oxoacyl-[acyl-carrier protein] reductase: fabG, J0G10_04400, J0G10_15845.
19. (3R)-3-Hydroxydodecanoyl-[acyl-carrier protein] => trans-Dodec-2-enoyl-[acp]. (3R)-3-Hydroxydodecanoyl-[acyl-carrier protein] <=> trans-Dodec-2-enoyl-[acp] + H2O (R04965, EC 4.2.1.59). Catalysed by 3-hydroxyacyl-[acyl-carrier protein] dehydratase / trans-2-decenoyl-[acyl-carrier protein] isomerase: fabA; 3-hydroxyacyl-[acyl-carrier-protein] dehydratase: fabZ.
20. trans-Dodec-2-enoyl-[acp] => Dodecanoyl-[acyl-carrier protein]. Reaction R04724 or R04725.
21. Dodecanoyl-[acyl-carrier protein] + Malonyl-[acyl-carrier protein] => 3-Oxotetradecanoyl-[acp]. Reaction R04726.
22. 3-Oxotetradecanoyl-[acp] => (3R)-3-Hydroxytetradecanoyl-[acyl-carrier protein]. (3R)-3-Hydroxytetradecanoyl-[acyl-carrier protein] + NADP+ <=> 3-Oxotetradecanoyl-[acp] + NADPH + H+ (R04566, EC 1.1.1.100). Catalysed by 3-oxoacyl-[acyl-carrier protein] reductase: fabG, J0G10_04400, J0G10_15845.
23. (3R)-3-Hydroxytetradecanoyl-[acyl-carrier protein] => trans-Tetradec-2-enoyl-[acp]. (3R)-3-Hydroxytetradecanoyl-[acyl-carrier protein] <=> trans-Tetradec-2-enoyl-[acp] + H2O (R04568, EC 4.2.1.59). Catalysed by 3-hydroxyacyl-[acyl-carrier protein] dehydratase / trans-2-decenoyl-[acyl-carrier protein] isomerase: fabA; 3-hydroxyacyl-[acyl-carrier-protein] dehydratase: fabZ.
24. trans-Tetradec-2-enoyl-[acp] => Tetradecanoyl-[acp]. Reaction R04966 or R04967.
25. Tetradecanoyl-[acp] + Malonyl-[acyl-carrier protein] => 3-Oxohexadecanoyl-[acp]. Reaction R04968.
26. 3-Oxohexadecanoyl-[acp] => (3R)-3-Hydroxypalmitoyl-[acyl-carrier protein]. (3R)-3-Hydroxypalmitoyl-[acyl-carrier protein] + NADP+ <=> 3-Oxohexadecanoyl-[acp] + NADPH + H+ (R04543, EC 1.1.1.100). Catalysed by 3-oxoacyl-[acyl-carrier protein] reductase: fabG, J0G10_04400, J0G10_15845.
27. (3R)-3-Hydroxypalmitoyl-[acyl-carrier protein] => trans-Hexadec-2-enoyl-[acp]. (3R)-3-Hydroxypalmitoyl-[acyl-carrier protein] <=> trans-Hexadec-2-enoyl-[acp] + H2O (R04544, EC 4.2.1.59). Catalysed by 3-hydroxyacyl-[acyl-carrier protein] dehydratase / trans-2-decenoyl-[acyl-carrier protein] isomerase: fabA; 3-hydroxyacyl-[acyl-carrier-protein] dehydratase: fabZ.
28. trans-Hexadec-2-enoyl-[acp] => Hexadecanoyl-[acp]. Reaction R04969 or R04970.

Further reactions:
Acetyl-CoA => Malonyl-CoA. ATP + Acetyl-CoA + HCO3- <=> ADP + Orthophosphate + Malonyl-CoA (R00742, EC 6.4.1.2). Catalysed by acetyl-CoA carboxylase, biotin carboxylase subunit: accC (J0G10_04210).
Malonyl-CoA => Malonyl-[acyl-carrier protein]. Malonyl-CoA + Acyl-carrier protein <=> CoA + Malonyl-[acyl-carrier protein] (R01626, EC 2.3.1.39). Catalysed by [acyl-carrier-protein] S-malonyltransferase: fabD (J0G10_22225).
Hexadecanoic acid => Palmitoyl-CoA. ATP + Hexadecanoic acid + CoA <=> AMP + Palmitoyl-CoA + Diphosphate (R01280, EC 6.2.1.3). Catalysed by long-chain-fatty-acid---CoA ligase: J0G10_23205, fadD1 (J0G10_23985), fadD2 (J0G10_23990).
3-Oxostearoyl-[acp] => (3R)-3-Hydroxyoctadecanoyl-[acyl-carrier protein]. 3-Oxostearoyl-[acp] + NADPH + H+ <=> (3R)-3-Hydroxyoctadecanoyl-[acyl-carrier protein] + NADP+ (R07763, EC 1.1.1.100). Catalysed by 3-oxoacyl-[acyl-carrier protein] reductase: fabG, J0G10_04400, J0G10_15845.
(3R)-3-Hydroxyoctadecanoyl-[acyl-carrier protein] => (2E)-Octadecenoyl-[acp]. (3R)-3-Hydroxyoctadecanoyl-[acyl-carrier protein] <=> (2E)-Octadecenoyl-[acp] + H2O (R07764, EC 2.3.1.-, 4.2.1.-). Catalysed by 3-hydroxyacyl-[acyl-carrier-protein] dehydratase: fabZ.

Modules complete in this genome:
beta-Oxidation, acyl-CoA synthesis (M00086)
Fatty acid biosynthesis, elongation (M00083)
beta-Oxidation (M00087)
